CLasA4_M13 (cristalzucsd/Liberibacter): Arginine and Proline Metabolism
Organism: an organism or community that the file does not name
12 reactions and 11 genes.

- ATP + L-Aspartate + L-Citrulline => H+ + AMP + Diphosphate + N(omega)-(L-Arginino)succinate in the cytosol. Argininosuccinate synthase (EC 6.3.4.5), encoded by VBICanLib130745_0126.
- N(omega)-(L-Arginino)succinate <=> Fumarate + L-Arginine in the cytosol. Argininosuccinate lyase (EC 4.3.2.1), encoded by VBICanLib130745_0280.
- Pyruvate + L-Arginine <=> L-Alanine + 2-Oxoarginine in the cytosol. L Arginine pyruvate transaminase (EC 2.6.1.84), encoded by VBICanLib130745_0646.
- H+ + 2-Oxoarginine => CO2 + 4-Guanidinobutanal in the cytosol. Oxoarginine decarboxylase (EC 4.1.1.75), no gene assigned.
- H2O + Nicotinamide adenine dinucleotide + 4-Guanidinobutanal => 2 H+ + Nicotinamide adenine dinucleotide - reduced + 4 Guanidinobutanoate in the cytosol. 4 Guanidinobutanoate (EC 1.2.1.54), no gene assigned.
- H2O + 4 Guanidinobutanoate => 4-Aminobutanoate + Urea in the cytosol. 4-Guanidinobutanoate amidinohydrolase (EC 3.5.3.7), no gene assigned.
- ATP [cytosol] + H2O [cytosol] + Glycine betaine [periplasm] => H+ [cytosol] + ADP [cytosol] + Phosphate [cytosol] + Glycine betaine [cytosol]. Glycine betaine transport via ABC system (periplasm), encoded by VBICanLib130745_0297.
- Ornithine => Ammonium + L-Proline in the cytosol. Ornithine cyclodeaminase (EC 4.3.1.12), encoded by VBICanLib130745_0989.
- ATP + L-Proline + TRNA(Pro) => AMP + Diphosphate + L-Prolyl-tRNA(Pro) in the cytosol. Prolyl-tRNA synthetase (EC 6.1.1.15), encoded by VBICanLib130745_0798.
- ATP [cytosol] + H2O [cytosol] + L-Proline [periplasm] => H+ [cytosol] + ADP [cytosol] + Phosphate [cytosol] + L-Proline [cytosol]. L-proline transport via ABC system (periplasm), encoded by (VBICanLib130745_0055) or (VBICanLib130745_0057) or (VBICanLib130745_0058).
- 2-Oxoglutarate + N2-Succinyl-L-ornithine => L-Glutamate + N2-Succinyl-L-glutamate 5-semialdehyde in the cytosol. Succinylornithine transaminase (EC 2.6.1.81), encoded by VBICanLib130745_0345.
- H2O + L-Prolinylglycine => Glycine + L-Proline in the cytosol. Aminopeptidase (pro-gly), encoded by VBICanLib130745_0301.

Genes: VBICanLib130745_0280, VBICanLib130745_0126, VBICanLib130745_0646, VBICanLib130745_0297, VBICanLib130745_0989, VBICanLib130745_0798, VBICanLib130745_0055, VBICanLib130745_0057, VBICanLib130745_0058, VBICanLib130745_0345, VBICanLib130745_0301